Path2Models BMID000000141903: Amino sugar and nucleotide sugar metabolism
Organism: Caldicellulosiruptor lactoaceticus 6A
33 reactions and 45 genes.
The model assigns no subsystems; reactions are grouped by the KEGG pathway of their KEGG reaction, so a group may be only a fragment of its pathway. Arrows are two-way because the pipeline did not curate directions.

- UDP-D-glucose(2-) <-> UDP-alpha-D-galactose in the intracellular. UDP-glucose 4-epimerase (EC 5.1.3.2), encoded by Calla_0559 or Calla_1391 or MetaCyc_GHP3_1424_MONOMER.
- alpha-D-galactose 1-phosphate(2-) + UDP-D-glucose(2-) <-> alpha-D-glucose 1-phosphate(2-) + UDP-alpha-D-galactose in the intracellular. UDP-glucose:alpha-D-galactose-1-phosphate uridylyltransferase (EC 2.7.7.12), encoded by Calla_1393 or MetaCyc_GHP3_1426_MONOMER.
- H(+) + diphosphate(3-) + UDP-D-glucose(2-) <-> H(+) + UTP (3-) + alpha-D-glucose 1-phosphate(2-) in the intracellular. UTP:alpha-D-glucose-1-phosphate uridylyltransferase (EC 2.7.7.9), encoded by Calla_0563 or MetaCyc_GHP3_575_MONOMER.
- H(+) + ATP + alpha-D-glucose 1-phosphate(2-) <-> diphosphate(3-) + ADP-D-glucose in the intracellular. ATP:alpha-D-glucose-1-phosphate adenylyltransferase (EC 2.7.7.27), encoded by Calla_0322 or Calla_0323 or MetaCyc_GHP3_326_MONOMER or MetaCyc_GHP3_327_MONOMER.
- H(+) + GTP + alpha-D-mannose 1-phosphate(2-) <-> diphosphate(3-) + GDP-alpha-D-mannose in the intracellular. GTP:alpha-D-mannose-1-phosphate guanylyltransferase (EC 2.7.7.13), encoded by Calla_0841 or Calla_2119.
- H(+) + GDP-alpha-D-mannose + phosphate <-> H(+) + GDP(2-) + alpha-D-mannose 1-phosphate(2-) in the intracellular. GDP:D-mannose-1-phosphate guanylyltransferase (EC 2.7.7.22), encoded by Calla_0841 or Calla_2119.
- alpha-D-mannose 1-phosphate(2-) <-> D-mannopyranose 6-phosphate(2-) in the intracellular. D-mannose 6-phosphate 1,6-phosphomutase (EC 5.4.2.8), encoded by Calla_2119.
- beta-D-fructofuranose 6-phosphate(2-) <-> D-mannopyranose 6-phosphate(2-) in the intracellular. D-mannose-6-phosphate aldose-ketose-isomerase (EC 5.3.1.8), encoded by Calla_1780 or MetaCyc_GHP3_1818_MONOMER.
- H(+) + diphosphate(3-) + UDP-N-acetyl-alpha-D-glucosamine(2-) <-> H(+) + UTP (3-) + N-acetyl-alpha-D-glucosamine 1-phosphate(2-) in the intracellular. UTP:N-acetyl-alpha-D-glucosamine-1-phosphate uridylyltransferase (EC 2.7.7.23), encoded by Calla_1763 or MetaCyc_GHP3_1801_MONOMER.
- H(+) + CoA + N-acetyl-alpha-D-glucosamine 1-phosphate(2-) <-> acetyl-CoA(4-) + alpha-D-glucosamine 1-phosphate(1-) in the intracellular. Acetyl-CoA:D-glucosamine-1-phosphate N-acetyltransferase (EC 2.3.1.157), encoded by Calla_1763 or MetaCyc_GHP3_1801_MONOMER.
- H(+) + CoA + N-acetyl-D-glucosamine 6-phosphate <-> acetyl-CoA(4-) + 2-ammonio-2-deoxy-D-glucopyranose 6-phosphate(1-) in the intracellular. acetyl-CoA:D-glucosamine-6-phosphate N-acetyltransferase (EC 2.3.1.4), encoded by Calla_0314.
- L-glutamine zwitterion + beta-D-fructofuranose 6-phosphate(2-) <-> 2-ammonio-2-deoxy-D-glucopyranose 6-phosphate(1-) + L-glutamate in the intracellular. L-glutamine:D-fructose-6-phosphate isomerase (deaminating) (EC 2.6.1.16), encoded by Calla_0097 or MetaCyc_GHP3_97_MONOMER.
- H2O + N-acetyl-D-glucosamine 6-phosphate <-> acetate + 2-ammonio-2-deoxy-D-glucopyranose 6-phosphate(1-) in the intracellular. N-Acetyl-D-glucosamine-6-phosphate amidohydrolase (EC 3.5.1.25), encoded by Calla_0314 or MetaCyc_GHP3_318_MONOMER.
- alpha-D-glucosamine 1-phosphate(1-) <-> 2-ammonio-2-deoxy-D-glucopyranose 6-phosphate(1-) in the intracellular. D-Glucosamine 1-phosphate 1,6-phosphomutase (EC 5.4.2.10, 5.4.2.2), encoded by Calla_0096 or MetaCyc_GHP3_96_MONOMER.
- H2O + 2-ammonio-2-deoxy-D-glucopyranose 6-phosphate(1-) <-> NH4(+) + beta-D-fructofuranose 6-phosphate(2-) in the intracellular. D-glucosamine-6-phosphate aminohydrolase (ketol isomerizing) (EC 3.5.99.6), encoded by Calla_0097.
- beta-D-fructofuranose 6-phosphate(2-) <-> alpha-D-glucose 6-phosphate(2-) in the intracellular. alpha-D-Glucose 6-phosphate ketol-isomerase (EC 5.3.1.9), encoded by Calla_1780.
- H(+) + alpha-D-glucose 6-phosphate(2-) + ADP <-> ATP + alpha-D-glucose in the intracellular. ATP:alpha-D-glucose 6-phosphotransferase (EC 2.7.1.1, 2.7.1.2), encoded by Calla_0291 or Calla_0317.
- an oligophosphate + alpha-D-glucose <-> an oligophosphate + alpha-D-glucose 6-phosphate(2-) in the intracellular. Polyphosphate:D-glucose 6-phosphotransferase (EC 2.7.1.63), encoded by Calla_0291 or Calla_0317.
- alpha-D-glucose 6-phosphate(2-) <-> alpha-D-glucose 1-phosphate(2-) in the intracellular. alpha-D-Glucose 1-phosphate 1,6-phosphomutase (EC 5.4.2.10, 5.4.2.2, 5.4.2.5, 5.4.2.6, 5.4.2.8), encoded by MetaCyc_GHP3_1197_MONOMER or MetaCyc_GHP3_1869_MONOMER.
- H(+) + ADP + beta-D-fructofuranose 6-phosphate(2-) <-> beta-D-fructofuranose + ATP in the intracellular. ATP:D-fructose 6-phosphotransferase (EC 2.7.1.1, 2.7.1.4), encoded by Calla_1894 or MetaCyc_GHP3_1933_MONOMER.
- H(+) + diphosphate(3-) + UDP-alpha-D-galactose <-> H(+) + UTP (3-) + alpha-D-galactose 1-phosphate(2-) in the intracellular. UTP:alpha-D-galactose-1-phosphate uridylyltransferase (EC 2.7.7.10), encoded by Calla_1393 or MetaCyc_GHP3_1426_MONOMER.
- H(+) + alpha-D-galactose 1-phosphate(2-) + ADP <-> ATP + D-galactopyranose in the intracellular. ATP:D-galactose 1-phosphotransferase (EC 2.7.1.6), encoded by Calla_1392.
- H(+) + diphosphate(3-) + CMP-N-acetyl-beta-neuraminate <-> N-acetylneuraminate + CTP(3-) in the intracellular. CTP:N-acetylneuraminate cytidylyltransferase (EC 2.7.7.43), encoded by Calla_1076.
- H2O + N-acetyl-alpha-D-mannosamine + phosphoenolpyruvate <-> N-acetylneuraminate + phosphate in the intracellular. phosphoenolpyruvate:N-acetyl-D-mannosamine C-(1-carboxyvinyl)transferase (phosphate-hydrolysing, 2-carboxy-2-oxoethyl-forming) (EC 2.5.1.56, 4.1.3.19), encoded by Calla_1077.
- H(+) + diphosphate(3-) + CMP-N-glycoloyl-beta-neuraminate(2-) <-> N-glycoloylneuraminate + CTP(3-) in the intracellular. CTP:N-glycoloylneuraminate cytidylyltransferase (EC 2.7.7.43), encoded by Calla_1076.
- H2O + UDP-N-acetyl-alpha-D-glucosamine(2-) <-> H(+) + UDP + N-acetyl-alpha-D-mannosamine in the intracellular. UDP-N-acetyl-D-glucosamine 2-epimerase (EC 3.2.1.-, 3.2.1.183, 5.1.3.14), encoded by Calla_0174 or Calla_1580 or MetaCyc_GHP3_174_MONOMER or MetaCyc_GHP3_1614_MONOMER.
- UDP-N-acetyl-alpha-D-glucosamine(2-) <-> UDP-N-acetyl-alpha-D-mannosamine in the intracellular. UDP-N-acetyl-D-glucosamine 2-epimerase (EC 5.1.3.14), encoded by Calla_0174 or Calla_1580 or MetaCyc_GHP3_174_MONOMER or MetaCyc_GHP3_1614_MONOMER.
- UDP-N-acetyl-alpha-D-glucosamine(2-) + phosphoenolpyruvate <-> UDP-N-acetyl-3-O-(1-carboxylatovinyl)-alpha-D-glucosamine + phosphate in the intracellular. Phosphoenolpyruvate:UDP-N-acetyl-D-glucosamine 1-carboxyvinyl-transferase (EC 2.5.1.7), encoded by Calla_1768 or Calla_2140 or MetaCyc_GHP3_1369_MONOMER or MetaCyc_GHP3_1806_MONOMER or MetaCyc_GHP3_2185_MONOMER.
- H(+) + NADH(2-) + UDP-N-acetyl-3-O-(1-carboxylatovinyl)-alpha-D-glucosamine <-> UDP-N-acetyl-alpha-D-muramate + NAD(+) in the intracellular. UDP-N-acetylmuramate:NADP+ oxidoreductase (EC 1.1.1.158), encoded by Calla_2071.
- H2O + UDP-N-acetyl-alpha-D-glucosamine(2-) + 2 NAD(+) <-> 3 H(+) + 2 NADH(2-) + UDP-N-2-acetamido-2-deoxy-alpha-D-glucuronate in the intracellular. UDP-N-acetyl-D-glucosamine:NAD+ 6-oxidoreductase (EC 1.1.1.136), encoded by Calla_0627.
- H(+) + UDP-N-acetyl-3-O-(1-carboxylatovinyl)-alpha-D-glucosamine + NADPH <-> NADP(+) + UDP-N-acetyl-alpha-D-muramate in the intracellular. UDP-N-acetylmuramate:NADP+ oxidoreductase (EC 1.1.1.158), encoded by Calla_2071 or MetaCyc_GHP3_2117_MONOMER.
- N-acetyl-D-mannosamine-6-phosphate + H2O + phosphoenolpyruvate <-> N-acetylneuraminate-9-phosphate + phosphate in the intracellular. phosphoenolpyruvate:N-acetyl-D-mannosamine-6-phosphate C-(1-carboxyvinyl)transferase (phosphate-hydrolysing, 2-carboxy-2-oxoethyl-forming) (EC 2.5.1.56, 2.5.1.57), encoded by Calla_1077.
- H2O + Arabinan <-> L-arabinopyranose + Arabinan in the intracellular. alpha-L-arabinan arabinofuranohydrolase (EC 3.2.1.55), encoded by Calla_0521.